One subsystem of Path2Models BMID000000142802, a genome-scale metabolic model of Listeria monocytogenes SLCC5850: 21 reactions and 12 genes.
The model assigns no subsystems; reactions are grouped by the KEGG pathway of their KEGG reaction, so a group may be only a fragment of its pathway. Arrows are two-way because the pipeline did not curate directions.

- (6R)-5,10-methylenetetrahydrofolate + dUMP ⇌ dTMP + dihydrofolate(2-) in the intracellular. 5,10-Methylenetetrahydrofolate:dUMP C-methyltransferase (EC 2.1.1.45), encoded by LMOSLCC5850_1937.
- H(+) + NADH(2-) + dihydrofolate(2-) ⇌ (6S)-5,6,7,8-tetrahydrofolate + NAD(+) in the intracellular. 5,6,7,8-tetrahydrofolate:NAD+ oxidoreductase (EC 1.5.1.3), encoded by LMOSLCC5850_1936.
- H(+) + NADH(2-) + folate ⇌ dihydrofolate(2-) + NAD(+) in the intracellular. dihydrofolate:NAD+ oxidoreductase (EC 1.5.1.3), encoded by LMOSLCC5850_1936.
- H(+) + dihydrofolate(2-) + NADPH ⇌ NADP(+) + (6S)-5,6,7,8-tetrahydrofolate in the intracellular. 5,6,7,8-tetrahydrofolate:NADP+ oxidoreductase (EC 1.5.1.3), encoded by LMOSLCC5850_1936.
- H(+) + NADPH + folate ⇌ dihydrofolate(2-) + NADP(+) in the intracellular. dihydrofolate:NADP+ oxidoreductase (EC 1.5.1.3), encoded by LMOSLCC5850_1936.
- (6R)-5,10-methylenetetrahydrofolate + NADP(+) ⇌ (6R)-5,10-methenyltetrahydrofolate + NADPH in the intracellular. 5,10-methylenetetrahydrofolate:NADP+ oxidoreductase (EC 1.5.1.5), encoded by LMOSLCC5850_1419.
- H2O + N(1)-(5-phospho-D-ribosyl)glycinamide(1-) + (6R)-5,10-methenyltetrahydrofolate ⇌ 2 H(+) + N(2)-formyl-N(1)-(5-phospho-D-ribosyl)glycinamide(2-) + (6S)-5,6,7,8-tetrahydrofolate in the intracellular. R04326 (EC 2.1.2.2), encoded by LMOSLCC5850_1828.
- H(+) + N(2)-formyl-N(1)-(5-phospho-D-ribosyl)glycinamide(2-) + (6S)-5,6,7,8-tetrahydrofolate ⇌ 10-formyltetrahydrofolate(2-) + N(1)-(5-phospho-D-ribosyl)glycinamide(1-) in the intracellular. 10-Formyltetrahydrofolate:5'-phosphoribosylglycinamide formyltransferase (EC 2.1.2.2), encoded by LMOSLCC5850_1828 or LMOSLCC5850_1827 or LMOSLCC5850_1939.
- 10-formyltetrahydrofolate(2-) + 5-amino-1-(5-phospho-D-ribosyl)imidazole-4-carboxamide(2-) ⇌ 5-formamido-1-(5-phospho-D-ribosyl)imidazole-4-carboxamide(2-) + (6S)-5,6,7,8-tetrahydrofolate in the intracellular. 10-Formyltetrahydrofolate:5'-phosphoribosyl-5-amino-4-imidazolecarboxamide formyltransferase (EC 2.1.2.3), encoded by LMOSLCC5850_1827 or LMOSLCC5850_1828 or LMOSLCC5850_1939.
- (6R)-5,10-methylenetetrahydrofolate + H2O + glycine ⇌ L-serine + (6S)-5,6,7,8-tetrahydrofolate in the intracellular. 5,10-Methylenetetrahydrofolate:glycine hydroxymethyltransferase (EC 2.1.2.1), encoded by LMOSLCC5850_2543 or LMOSLCC5850_1407.
- NH4(+) + dihydrolipoylprotein + (6R)-5,10-methylenetetrahydrofolate ⇌ (6S)-5,6,7,8-tetrahydrofolate + S(8)-aminomethyldihydrolipoylprotein in the intracellular. S-aminomethyldihydrolipoylprotein:(6S)-tetrahydrofolate aminomethyltransferase (ammonia-forming) (EC 2.1.2.10), encoded by LMOSLCC5850_1407 or LMOSLCC5850_2543.
- (6S)-5,6,7,8-tetrahydrofolate + N-formylmethionyl-tRNA(fMet) ⇌ 10-formyltetrahydrofolate(2-) + Met-tRNA(Met) in the intracellular. 10-Formyltetrahydrofolate:L-methionyl-tRNA N-formyltransferase (EC 2.1.2.9), encoded by LMOSLCC5850_1885.
- H2O + (6R)-5,10-methenyltetrahydrofolate ⇌ H(+) + 10-formyltetrahydrofolate(2-) in the intracellular. 5,10-Methenyltetrahydrofolate 5-hydrolase (decyclizing) (EC 3.5.4.9, 6.3.4.3), encoded by LMOSLCC5850_1419.
- ATP + formate + (6S)-5,6,7,8-tetrahydrofolate ⇌ 10-formyltetrahydrofolate(2-) + ADP + phosphate in the intracellular. Formate:tetrahydrofolate ligase (ADP-forming) (EC 3.5.4.9, 6.3.4.3), encoded by LMOSLCC5850_1939 or LMOSLCC5850_1827 or LMOSLCC5850_1828.
- 2 H(+) + 2 NADH(2-) + folate ⇌ (6S)-5,6,7,8-tetrahydrofolate + 2 NAD(+) in the intracellular. 5,6,7,8-tetrahydrofolate:NAD+ oxidoreductase (EC 1.5.1.3), encoded by LMOSLCC5850_1936.
- (6R)-5,10-methylenetetrahydrofolate + NAD(+) ⇌ NADH(2-) + (6R)-5,10-methenyltetrahydrofolate in the intracellular. 5,10-methylenetetrahydrofolate:NAD+ oxidoreductase (EC 1.5.1.15, 1.5.1.5), encoded by LMOSLCC5850_1419.
- H(+) + ATP + 5-Formyltetrahydrofolate ⇌ H(+) + (6R)-5,10-methenyltetrahydrofolate + ADP + phosphate in the intracellular. 5-Formyltetrahydrofolate cyclo-ligase (ADP-forming) (EC 6.3.3.2), encoded by LMOSLCC5850_1395.
- H2O + (6R)-5,10-methenyltetrahydrofolate ⇌ H(+) + 5-Formyltetrahydrofolate in the intracellular. S-Aminomethyldihydrolipoylprotein:(6S)-tetrahydrofolate aminomethyltransferase (ammonia-forming) (EC 2.1.2.10), encoded by LMOSLCC5850_1407.
- 2 H(+) + 2 NADPH + folate ⇌ 2 NADP(+) + (6S)-5,6,7,8-tetrahydrofolate in the intracellular. 5,6,7,8-tetrahydrofolate:NADP+ oxidoreductase (EC 1.5.1.3), encoded by LMOSLCC5850_1936.
- L-methionine zwitterion + (6S)-5,6,7,8-tetrahydrofolate ⇌ homocysteine zwitterion + 5-methyltetrahydrofolate(2-) in the intracellular. 5-Methyltetrahydrofolate:L-homocysteine S-methyltransferase (EC 2.1.1.13, 2.1.1.14), encoded by LMOSLCC5850_1741 or LMOSLCC5850_1744.
- D-alanine zwitterion + (6R)-5,10-methylenetetrahydrofolate + H2O ⇌ 2-methylserine zwitterion + (6S)-5,6,7,8-tetrahydrofolate in the intracellular. 5,10-Methylenetetrahydrofolate:D-alanine 2-hydroxymethyltransferase (EC 2.1.2.7), encoded by LMOSLCC5850_1407 or LMOSLCC5850_2543.

Genes: LMOSLCC5850_1828, LMOSLCC5850_1827, LMOSLCC5850_1939, LMOSLCC5850_1937, LMOSLCC5850_2543, LMOSLCC5850_1407, LMOSLCC5850_1936, LMOSLCC5850_1419, LMOSLCC5850_1395, LMOSLCC5850_1885, LMOSLCC5850_1741, LMOSLCC5850_1744

Subsystem: One carbon pool by folate